SRR9220047.asm1 (Gibbons-Lab/2021_microbiome_course_data): Cell Envelope Biosynthesis, Cellulose Metabolism
Organism: an organism or community that the file does not name
3 reactions and 1 gene.
The model file names no subsystems; reactions are grouped by the subsystem or pathway that their identifiers have in BiGG, VMH, KEGG or MetaCyc, so a group may be only a fragment of its pathway.

- H2O [cytosol] + 4 UDPglucose [cytosol] => Cellulose (n=4 repeating units) [periplasm] + 4 H+ [cytosol] + 4 UDP [cytosol]. Cellulose synthase  UDP forming, no gene assigned.
- Cellulose (n=4 repeating units) + H2O => 2 Cellobiose in the periplasm. Endo 1 4 D glucanase cellolose, no gene assigned.
- Cellobiose + H2O => 2 D-Glucose in the periplasm. Beta glucosidase  periplasmic, encoded by k141_37_7.